Path2Models BMID000000142279: Nicotinate and nicotinamide metabolism
Organism: Taylorella equigenitalis 14/56
9 reactions and 5 genes.
The model assigns no subsystems; reactions are grouped by the KEGG pathway of their KEGG reaction, so a group may be only a fragment of its pathway. Arrows are two-way because the pipeline did not curate directions.

- H(+) + nicotinate + 5-phosphoribosyl diphosphate <-> diphosphate(3-) + nicotinate beta-D-ribonucleotide in the intracellular. Nicotinate D-ribonucleotide:diphosphate phosphoribosyltransferase (EC 2.4.2.11), encoded by KUK_0068. KEGG R01724.
- nicotinate beta-D-ribonucleotide + H2O <-> beta-D-ribosylnicotinate + phosphate in the intracellular. Nicotinate D-ribonucleotide phosphohydrolase (EC 3.1.3.5), encoded by KUK_1272. KEGG R03346.
- H(+) + nicotinate beta-D-ribonucleotide + ATP <-> diphosphate(3-) + deamido-NAD(2-) in the intracellular. ATP:nicotinamide-nucleotide adenylyltransferase (EC 2.7.7.1, 2.7.7.18), encoded by KUK_0022. KEGG R03005.
- H2O + ATP + deamido-NAD(2-) + L-glutamine zwitterion <-> H(+) + diphosphate(3-) + AMP + NAD(+) + L-glutamate in the intracellular. Deamido-NAD+:L-glutamine amido-ligase (AMP-forming) (EC 6.3.1.5, 6.3.5.1), encoded by KUK_0687. KEGG R00257.
- H(+) + ATP + beta-nicotinamide D-ribonucleotide <-> diphosphate(3-) + NAD(+) in the intracellular. ATP:nicotinamide-nucleotide adenylyltransferase (EC 2.7.7.1, 2.7.7.18), encoded by KUK_0022. KEGG R00137.
- H(+) + NADP(+) + ADP <-> ATP + NAD(+) in the intracellular. ATP:NAD+ 2'-phosphotransferase (EC 2.7.1.23), encoded by KUK_0154. KEGG R00104.
- H(+) + diphosphate(3-) + AMP + NAD(+) <-> NH4(+) + ATP + deamido-NAD(2-) in the intracellular. deamido-NAD+:ammonia ligase (AMP-forming) (EC 6.3.1.5, 6.3.5.1), encoded by KUK_0687. KEGG R00189.
- NADPH + NAD(+) <-> NADH(2-) + NADP(+) in the intracellular. NADPH:NAD+ oxidoreductase (EC 1.6.1.1, 1.6.1.2), encoded by KUK_0154. KEGG R00112.
- H2O + beta-nicotinamide D-ribonucleotide <-> beta-nicotinamide D-riboside + phosphate in the intracellular. Nicotinamide ribonucleotide phosphohydrolase (EC 3.1.3.5), encoded by KUK_1272. KEGG R02323.

Genes: KUK_1272, KUK_0022, KUK_0687, KUK_0068, KUK_0154